EMBL GEMs Citrobacter freundii CFNIH1: Cell Envelope Biosynthesis
Organism: Citrobacter freundii CFNIH1
135 reactions and 58 genes.
The model file names no subsystems; reactions are grouped by the subsystem or pathway that their identifiers have in BiGG, VMH, KEGG or MetaCyc, so a group may be only a fragment of its pathway.

1. 3-oxoacyl-[acyl-carrier-protein] reductase (n-C4:0) (3OAR40), EC 1.1.1.100
   Acetoacetyl-ACP + H+ + NADPH <=> (3R)-3-Hydroxyacyl-[acyl-carrier protein] + NADP+  (cytosol)
   Genes: WP_006685074.1 or WP_038640922.1 or WP_038640968.1

2. 3-hydroxyacyl-[acyl-carrier-protein] dehydratase (n-C4:0) (3HAD40), EC 4.2.1.58
   (3R)-3-Hydroxyacyl-[acyl-carrier protein] => But-2-enoyl-[acyl-carrier protein] + H2O  (cytosol)
   Genes: fabZ [WP_003018528_1] or fabA [WP_003035875_1]

3. Enoyl-[acyl-carrier-protein] reductase (NADH) (n-C4:0) (EAR40x), EC 2.3.1.-
   But-2-enoyl-[acyl-carrier protein] + H+ + NADH => Butyryl-ACP (n-C4:0ACP) + NAD+  (cytosol)
   Genes: WP_038640941.1

4. 3-oxoacyl-[acyl-carrier-protein] synthase (n-C6:0) (3OAS60), EC 2.3.1.86
   Butyryl-ACP (n-C4:0ACP) + H+ + Malonyl-[acyl-carrier protein] => 3-Oxohexanoyl-[acyl-carrier protein] + Acyl carrier protein + CO2  (cytosol)
   Genes: WP_038639753.1 or WP_038642358.1

5. 3-oxoacyl-[acyl-carrier-protein] reductase (n-C6:0) (3OAR60), EC 2.3.1.86
   3-Oxohexanoyl-[acyl-carrier protein] + H+ + NADPH <=> (R)-3-Hydroxyhexanoyl-[acyl-carrier protein] + NADP+  (cytosol)
   Genes: WP_006685074.1 or WP_038640922.1 or WP_038640968.1

6. 3-hydroxyacyl-[acyl-carrier-protein] dehydratase (n-C6:0) (3HAD60), EC 4.2.1.59
   (R)-3-Hydroxyhexanoyl-[acyl-carrier protein] => H2O + Trans-Hex-2-enoyl-[acyl-carrier protein]  (cytosol)
   Genes: fabZ [WP_003018528_1] or fabA [WP_003035875_1]

7. Enoyl-[acyl-carrier-protein] reductase (NADH) (n-C6:0) (EAR60x), EC 2.3.1.-
   H+ + NADH + Trans-Hex-2-enoyl-[acyl-carrier protein] => Hexanoyl-ACP (n-C6:0ACP) + NAD+  (cytosol)
   Genes: WP_038640941.1

8. 3-oxoacyl-[acyl-carrier-protein] synthase (n-C8:0) (3OAS80), EC 2.3.1.86
   H+ + Hexanoyl-ACP (n-C6:0ACP) + Malonyl-[acyl-carrier protein] => 3-Oxooctanoyl-[acyl-carrier protein] + Acyl carrier protein + CO2  (cytosol)
   Genes: WP_038639753.1 or WP_038642358.1

9. 3-oxoacyl-[acyl-carrier-protein] reductase (n-C8:0) (3OAR80), EC 2.3.1.86
   3-Oxooctanoyl-[acyl-carrier protein] + H+ + NADPH <=> (R)-3-Hydroxyoctanoyl-[acyl-carrier protein] + NADP+  (cytosol)
   Genes: WP_006685074.1 or WP_038640922.1 or WP_038640968.1

10. 3-hydroxyacyl-[acyl-carrier-protein] dehydratase (n-C8:0) (3HAD80), EC 4.2.1.59
   (R)-3-Hydroxyoctanoyl-[acyl-carrier protein] => H2O + Trans-Oct-2-enoyl-[acyl-carrier protein]  (cytosol)
   Genes: fabZ [WP_003018528_1] or fabA [WP_003035875_1]

11. Enoyl-[acyl-carrier-protein] reductase (NADH) (n-C8:0) (EAR80x), EC 2.3.1.-
   H+ + NADH + Trans-Oct-2-enoyl-[acyl-carrier protein] => NAD+ + Octanoyl-ACP (n-C8:0ACP)  (cytosol)
   Genes: WP_038640941.1

12. 3-oxoacyl-[acyl-carrier-protein] synthase (n-C10:0) (3OAS100), EC 2.3.1.86
   H+ + Malonyl-[acyl-carrier protein] + Octanoyl-ACP (n-C8:0ACP) => 3-Oxodecanoyl-[acyl-carrier protein] + Acyl carrier protein + CO2  (cytosol)
   Genes: WP_038639753.1 or WP_038642358.1

13. 3-oxoacyl-[acyl-carrier-protein] reductase (n-C10:0) (3OAR100), EC 2.3.1.86
   3-Oxodecanoyl-[acyl-carrier protein] + H+ + NADPH <=> (R)-3-Hydroxydecanoyl-[acyl-carrier protein] + NADP+  (cytosol)
   Genes: WP_006685074.1 or WP_038640922.1 or WP_038640968.1

14. 3-hydroxyacyl-[acyl-carrier-protein] dehydratase (n-C10:0) (3HAD100), EC 4.2.1.59
   (R)-3-Hydroxydecanoyl-[acyl-carrier protein] => H2O + Trans-Dec-2-enoyl-[acyl-carrier protein]  (cytosol)
   Genes: fabZ [WP_003018528_1] or fabA [WP_003035875_1]

15. Enoyl-[acyl-carrier-protein] reductase (NADH) (n-C10:0) (EAR100x), EC 2.3.1.-
   H+ + NADH + Trans-Dec-2-enoyl-[acyl-carrier protein] => Decanoyl-ACP (n-C10:0ACP) + NAD+  (cytosol)
   Genes: WP_038640941.1

16. 3-oxoacyl-[acyl-carrier-protein] synthase (n-C12:0) (3OAS120), EC 2.3.1.86
   Decanoyl-ACP (n-C10:0ACP) + H+ + Malonyl-[acyl-carrier protein] => 3-Oxododecanoyl-[acyl-carrier protein] + Acyl carrier protein + CO2  (cytosol)
   Genes: WP_038639753.1 or WP_038642358.1

17. 3-oxoacyl-[acyl-carrier-protein] reductase (n-C12:0) (3OAR120), EC 2.3.1.86
   3-Oxododecanoyl-[acyl-carrier protein] + H+ + NADPH <=> (R)-3-Hydroxydodecanoyl-[acyl-carrier protein] + NADP+  (cytosol)
   Genes: WP_006685074.1 or WP_038640922.1 or WP_038640968.1

18. 3-hydroxyacyl-[acyl-carrier-protein] dehydratase (n-C12:0) (3HAD120), EC 4.2.1.59
   (R)-3-Hydroxydodecanoyl-[acyl-carrier protein] => H2O + Trans-Dodec-2-enoyl-[acyl-carrier protein]  (cytosol)
   Genes: fabZ [WP_003018528_1] or fabA [WP_003035875_1]

19. Enoyl-[acyl-carrier-protein] reductase (NADH) (n-C12:0) (EAR120x), EC 2.3.1.-
   H+ + NADH + Trans-Dodec-2-enoyl-[acyl-carrier protein] => Dodecanoyl-ACP (n-C12:0ACP) + NAD+  (cytosol)
   Genes: WP_038640941.1

20. 3-oxoacyl-[acyl-carrier-protein] synthase (n-C14:0) (3OAS140), EC 2.3.1.86
   Dodecanoyl-ACP (n-C12:0ACP) + H+ + Malonyl-[acyl-carrier protein] => 3-Oxotetradecanoyl-[acyl-carrier protein] + Acyl carrier protein + CO2  (cytosol)
   Genes: WP_038639753.1 or WP_038642358.1

21. 3-oxoacyl-[acyl-carrier-protein] reductase (n-C14:0) (3OAR140), EC 2.3.1.86
   3-Oxotetradecanoyl-[acyl-carrier protein] + H+ + NADPH <=> (R)-3-Hydroxytetradecanoyl-[acyl-carrier protein] + NADP+  (cytosol)
   Genes: WP_006685074.1 or WP_038640922.1 or WP_038640968.1

22. 3-hydroxyacyl-[acyl-carrier-protein] dehydratase (n-C14:0) (3HAD140), EC 4.2.1.59
   (R)-3-Hydroxytetradecanoyl-[acyl-carrier protein] => H2O + Trans-Tetradec-2-enoyl-[acyl-carrier protein]  (cytosol)
   Genes: fabZ [WP_003018528_1] or fabA [WP_003035875_1]

23. Enoyl-[acyl-carrier-protein] reductase (NADH) (n-C14:0) (EAR140x), EC 2.3.1.-
   H+ + NADH + Trans-Tetradec-2-enoyl-[acyl-carrier protein] => Myristoyl-ACP (n-C14:0ACP) + NAD+  (cytosol)
   Genes: WP_038640941.1

24. 3-oxoacyl-[acyl-carrier-protein] synthase (n-C16:0) (3OAS160), EC 2.3.1.86
   H+ + Malonyl-[acyl-carrier protein] + Myristoyl-ACP (n-C14:0ACP) => 3-Oxohexadecanoyl-[acyl-carrier protein] + Acyl carrier protein + CO2  (cytosol)
   Genes: WP_038639753.1 or WP_038642358.1

25. 3-oxoacyl-[acyl-carrier-protein] reductase (n-C16:0) (3OAR160), EC 2.3.1.86
   3-Oxohexadecanoyl-[acyl-carrier protein] + H+ + NADPH <=> R-3-hydroxypalmitoyl-[acyl-carrier protein] + NADP+  (cytosol)
   Genes: WP_006685074.1 or WP_038640922.1 or WP_038640968.1

26. 3-hydroxyacyl-[acyl-carrier-protein] dehydratase (n-C16:0) (3HAD160), EC 4.2.1.59
   R-3-hydroxypalmitoyl-[acyl-carrier protein] => H2O + Trans-Hexadec-2-enoyl-[acyl-carrier protein]  (cytosol)
   Genes: fabZ [WP_003018528_1] or fabA [WP_003035875_1]

27. Enoyl-[acyl-carrier-protein] reductase (NADH) (n-C16:0) (EAR160x), EC 1.3.1.9
   H+ + NADH + Trans-Hexadec-2-enoyl-[acyl-carrier protein] => NAD+ + Palmitoyl-ACP (n-C16:0ACP)  (cytosol)
   Genes: WP_038640941.1

28. 3-oxoacyl-[acyl-carrier-protein] synthase (n-C18:0) (3OAS180), EC 2.3.1.41
   H+ + Malonyl-[acyl-carrier protein] + Palmitoyl-ACP (n-C16:0ACP) => 3-Oxooctadecanoyl-[acyl-carrier protein] + Acyl carrier protein + CO2  (cytosol)
   Genes: WP_038639753.1 or WP_038642358.1

29. 3-oxoacyl-[acyl-carrier-protein] reductase (n-C18:0) (3OAR180), EC 1.1.1.100
   3-Oxooctadecanoyl-[acyl-carrier protein] + H+ + NADPH <=> (R)-3-Hydroxyoctadecanoyl-[acyl-carrier protein] + NADP+  (cytosol)
   Genes: WP_006685074.1 or WP_038640922.1 or WP_038640968.1

30. 3-hydroxyacyl-[acyl-carrier-protein] dehydratase (n-C18:0) (3HAD180), EC 4.2.1.61
   (R)-3-Hydroxyoctadecanoyl-[acyl-carrier protein] => H2O + Trans-octadec-2-enoyl-[acyl-carrier protein]  (cytosol)
   Genes: fabZ [WP_003018528_1] or fabA [WP_003035875_1]

31. Enoyl-[acyl-carrier-protein] reductase (NADH) (n-C18:0) (EAR180x), EC 1.3.1.9
   H+ + NADH + Trans-octadec-2-enoyl-[acyl-carrier protein] => NAD+ + Octadecanoyl-ACP (n-C18:0ACP)  (cytosol)
   Genes: WP_038640941.1

32. Enoyl-[acyl-carrier-protein] reductase (NADPH) (n-C18:0) (EAR180y), EC 1.3.1.10
   H+ + NADPH + Trans-octadec-2-enoyl-[acyl-carrier protein] => NADP+ + Octadecanoyl-ACP (n-C18:0ACP)  (cytosol)
   Genes: WP_038640941.1

33. Acyl-[acyl-carrier-protein] synthetase (n-C14:0) (AACPS1), EC 6.2.1.20
   Acyl carrier protein + ATP + Tetradecanoate (n-C14:0) => AMP + Myristoyl-ACP (n-C14:0ACP) + Diphosphate  (cytosol)
   Genes: WP_038633340.1 or (acpP [WP_000103754_1] and WP_038633340.1)

34. Fatty-acyl-ACP hydrolase (FA140ACPHi), EC 3.1.2.14
   H2O + Myristoyl-ACP (n-C14:0ACP) => Acyl carrier protein + H+ + Tetradecanoate (n-C14:0)  (cytosol)
   Genes: WP_038638179.1

35. Acyl-[acyl-carrier-protein] synthetase  (n-C14:1) (AACPS2), EC 6.2.1.20
   Acyl carrier protein + ATP + Tetradecenoate (n-C14:1) => AMP + Diphosphate + Cis-tetradec-7-enoyl-[acyl-carrier protein] (n-C14:1)  (cytosol)
   Genes: WP_038633340.1 or (acpP [WP_000103754_1] and WP_038633340.1)

36. 3-oxoacyl-[acyl-carrier-protein] synthase (n-C16:1) (3OAS161), EC 2.3.1.41
   H+ + Malonyl-[acyl-carrier protein] + Cis-tetradec-7-enoyl-[acyl-carrier protein] (n-C14:1) => 3-oxo-cis-palm-9-eoyl-[acyl-carrier protein] + Acyl carrier protein + CO2  (cytosol)
   Genes: WP_038642358.1

37. 3-oxoacyl-[acyl-carrier-protein] reductase (n-C16:1) (3OAR161), EC 1.1.1.100
   3-oxo-cis-palm-9-eoyl-[acyl-carrier protein] + H+ + NADPH => (R)-3-hydroxy-cis-palm-9-eoyl-[acyl-carrier protein] + NADP+  (cytosol)
   Genes: WP_006685074.1 or WP_038640922.1 or WP_038640968.1

38. 3-hydroxyacyl-[acyl-carrier-protein] dehydratase (n-C16:1) (3HAD161), EC 4.2.1.61
   (R)-3-hydroxy-cis-palm-9-eoyl-[acyl-carrier protein] => H2O + Trans-3-cis-9-palmitoleoyl-[acyl-carrier protein]  (cytosol)
   Genes: fabZ [WP_003018528_1] or fabA [WP_003035875_1]

39. Enoyl-[acyl-carrier-protein] reductase (NADH) (n-C16:1) (EAR161x), EC 1.3.1.9
   H+ + NADH + Trans-3-cis-9-palmitoleoyl-[acyl-carrier protein] => Cis-hexadec-9-enoyl-[acyl-carrier protein] (n-C16:1) + NAD+  (cytosol)
   Genes: WP_038640941.1

40. 3-oxoacyl-[acyl-carrier-protein] synthase (n-C18:1) (3OAS181), EC 2.3.1.179
   H+ + Cis-hexadec-9-enoyl-[acyl-carrier protein] (n-C16:1) + Malonyl-[acyl-carrier protein] => 3-oxo-cis-vacc-11-enoyl-[acyl-carrier protein] + Acyl carrier protein + CO2  (cytosol)
   Genes: WP_038639753.1

41. 3-oxoacyl-[acyl-carrier-protein] reductase (n-C18:1) (3OAR181), EC 1.1.1.100
   3-oxo-cis-vacc-11-enoyl-[acyl-carrier protein] + H+ + NADPH => (R)-3-hydroxy-cis-vacc-11-enoyl-[acyl-carrier protein] + NADP+  (cytosol)
   Genes: WP_006685074.1 or WP_038640922.1 or WP_038640968.1

42. 3-hydroxyacyl-[acyl-carrier-protein] dehydratase (n-C18:1) (3HAD181), EC 4.2.1.61
   (R)-3-hydroxy-cis-vacc-11-enoyl-[acyl-carrier protein] => H2O + Trans-3-cis-11-vacceoyl-[acyl-carrier protein]  (cytosol)
   Genes: fabZ [WP_003018528_1] or fabA [WP_003035875_1]

43. Enoyl-[acyl-carrier-protein] reductase (NADH) (n-C18:1) (EAR181x), EC 1.3.1.9
   H+ + NADH + Trans-3-cis-11-vacceoyl-[acyl-carrier protein] => NAD+ + Cis-octadec-11-enoyl-[acyl-carrier protein] (n-C18:1)  (cytosol)
   Genes: WP_038640941.1

44. Enoyl-[acyl-carrier-protein] reductase (NADPH) (n-C18:1) (EAR181y), EC 1.3.1.10
   H+ + NADPH + Trans-3-cis-11-vacceoyl-[acyl-carrier protein] => NADP+ + Cis-octadec-11-enoyl-[acyl-carrier protein] (n-C18:1)  (cytosol)
   Genes: WP_038640941.1

45. Acyl-[acyl-carrier-protein] synthetase  (n-C16:0) (AACPS3), EC 6.2.1.20
   Acyl carrier protein + ATP + Hexadecanoate (n-C16:0) => AMP + Palmitoyl-ACP (n-C16:0ACP) + Diphosphate  (cytosol)
   Genes: WP_038633340.1 or (acpP [WP_000103754_1] and WP_038633340.1)

46. Fatty-acyl-ACP hydrolase (FA160ACPHi), EC 3.1.2.14
   H2O + Palmitoyl-ACP (n-C16:0ACP) => Acyl carrier protein + H+ + Hexadecanoate (n-C16:0)  (cytosol)
   Genes: WP_038638179.1

47. Acyl-[acyl-carrier-protein] synthetase  (n-C16:1) (AACPS4)
   Acyl carrier protein + ATP + Hexadecenoate (n-C16:1) => AMP + Cis-hexadec-9-enoyl-[acyl-carrier protein] (n-C16:1) + Diphosphate  (cytosol)
   Genes: WP_038633340.1 or (acpP [WP_000103754_1] and WP_038633340.1)

48. Fatty-acyl-ACP hydrolase (FA161ACPHi), EC 3.1.2.14
   H2O + Cis-hexadec-9-enoyl-[acyl-carrier protein] (n-C16:1) => Acyl carrier protein + H+ + Hexadecenoate (n-C16:1)  (cytosol)
   Genes: WP_038638179.1

49. Acyl-[acyl-carrier-protein] synthetase  (n-C18:1) (AACPS5)
   Acyl carrier protein + ATP + Octadecenoate (n-C18:1) => AMP + Cis-octadec-11-enoyl-[acyl-carrier protein] (n-C18:1) + Diphosphate  (cytosol)
   Genes: WP_038633340.1 or (acpP [WP_000103754_1] and WP_038633340.1)

50. Acyl-[acyl-carrier-protein] synthetase  (n-C18:0) (AACPS6), EC 6.2.1.20
   Acyl carrier protein + ATP + Octadecanoate (n-C18:0) => AMP + Octadecanoyl-ACP (n-C18:0ACP) + Diphosphate  (cytosol)
   Genes: acpP [WP_000103754_1] and WP_038633340.1

51. Acyl-[acyl-carrier-protein] synthetase  (n-C12:0) (AACPS7), EC 6.2.1.
   Acyl carrier protein + ATP + Dodecanoate (n-C12:0) => AMP + Dodecanoyl-ACP (n-C12:0ACP) + Diphosphate  (cytosol)
   Genes: acpP [WP_000103754_1] and WP_038633340.1

52. Fatty-acyl-ACP hydrolase (FA120ACPHi), EC 3.1.2.21
   Dodecanoyl-ACP (n-C12:0ACP) + H2O => Acyl carrier protein + Dodecanoate (n-C12:0) + H+  (cytosol)
   Genes: WP_038638179.1

53. Acyl-[acyl-carrier-protein] synthetase  (n-C10:0) (AACPS8), EC 6.2.1.20
   Acyl carrier protein + ATP + Decanoate (n-C10:0) => AMP + Decanoyl-ACP (n-C10:0ACP) + Diphosphate  (cytosol)
   Genes: acpP [WP_000103754_1] and WP_038633340.1

54. Fatty-acyl-ACP hydrolase (FA100ACPHi), EC 3.1.2.21
   Decanoyl-ACP (n-C10:0ACP) + H2O => Acyl carrier protein + Decanoate (n-C10:0) + H+  (cytosol)
   Genes: WP_038638179.1

55. Acyl-[acyl-carrier-protein] synthetase  (n-C8:0) (AACPS9), EC 6.2.1.
   Acyl carrier protein + ATP + Octanoate (n-C8:0) => AMP + Octanoyl-ACP (n-C8:0ACP) + Diphosphate  (cytosol)
   Genes: acpP [WP_000103754_1] and WP_038633340.1

56. Fatty-acyl-ACP hydrolase (FA80ACPHi), EC 3.1.2.21
   H2O + Octanoyl-ACP (n-C8:0ACP) => Acyl carrier protein + H+ + Octanoate (n-C8:0)  (cytosol)
   Genes: WP_038638179.1

57. Enoyl-[acyl-carrier-protein] reductase (NADPH) (n-C16:1) (EAR161y), EC 1.3.1.10
   H+ + NADPH + Trans-3-cis-9-palmitoleoyl-[acyl-carrier protein] => Cis-hexadec-9-enoyl-[acyl-carrier protein] (n-C16:1) + NADP+  (cytosol)
   Genes: WP_038640941.1

58. Fatty-acyl-ACP hydrolase (FA141ACPHi), EC 3.1.2.14
   H2O + Cis-tetradec-7-enoyl-[acyl-carrier protein] (n-C14:1) => Acyl carrier protein + H+ + Tetradecenoate (n-C14:1)  (cytosol)
   Genes: WP_038638179.1

59. Enoyl-[acyl-carrier-protein] reductase (NADPH) (n-C16:0) (EAR160y), EC 1.3.1.10
   H+ + NADPH + Trans-Hexadec-2-enoyl-[acyl-carrier protein] => NADP+ + Palmitoyl-ACP (n-C16:0ACP)  (cytosol)
   Genes: WP_038640941.1

60. Enoyl-[acyl-carrier-protein] reductase (NADPH) (n-C14:0) (EAR140y), EC 2.3.1.86
   H+ + NADPH + Trans-Tetradec-2-enoyl-[acyl-carrier protein] => Myristoyl-ACP (n-C14:0ACP) + NADP+  (cytosol)
   Genes: WP_038640941.1

61. Enoyl-[acyl-carrier-protein] reductase (NADPH) (n-C12:0) (EAR120y), EC 2.3.1.86
   H+ + NADPH + Trans-Dodec-2-enoyl-[acyl-carrier protein] => Dodecanoyl-ACP (n-C12:0ACP) + NADP+  (cytosol)
   Genes: WP_038640941.1

62. Enoyl-[acyl-carrier-protein] reductase (NADPH) (n-C10:0) (EAR100y), EC 2.3.1.86
   H+ + NADPH + Trans-Dec-2-enoyl-[acyl-carrier protein] => Decanoyl-ACP (n-C10:0ACP) + NADP+  (cytosol)
   Genes: WP_038640941.1

63. Trans-2-decenoyl-ACP isomerase (T2DECAI)
   Trans-Dec-2-enoyl-[acyl-carrier protein] <=> Cis-dec-3-enoyl-[acyl-carrier protein] (n-C10:1)  (cytosol)
   Genes: fabA [WP_003035875_1]

64. 3-oxoacyl-[acyl-carrier-protein] synthase (n-C12:1) (3OAS121), EC 2.3.1.41
   Cis-dec-3-enoyl-[acyl-carrier protein] (n-C10:1) + H+ + Malonyl-[acyl-carrier protein] => 3-oxo-cis-dodec-5-enoyl-[acyl-carrier protein] + Acyl carrier protein + CO2  (cytosol)
   Genes: WP_038642358.1

65. 3-oxoacyl-[acyl-carrier-protein] reductase (n-C12:1) (3OAR121), EC 1.1.1.100
   3-oxo-cis-dodec-5-enoyl-[acyl-carrier protein] + H+ + NADPH => (R)-3-hydroxy-cis-dodec-5-enoyl-[acyl-carrier protein] + NADP+  (cytosol)
   Genes: WP_006685074.1 or WP_038640922.1 or WP_038640968.1

66. 3-hydroxyacyl-[acyl-carrier-protein] dehydratase (n-C12:1) (3HAD121), EC 4.2.1.61
   (R)-3-hydroxy-cis-dodec-5-enoyl-[acyl-carrier protein] => H2O + Trans-3-cis-5-dodecenoyl-[acyl-carrier protein]  (cytosol)
   Genes: fabZ [WP_003018528_1] or fabA [WP_003035875_1]

67. Enoyl-[acyl-carrier-protein] reductase (NADH) (n-C12:1) (EAR121x), EC 1.3.1.9
   H+ + NADH + Trans-3-cis-5-dodecenoyl-[acyl-carrier protein] => Cis-dodec-5-enoyl-[acyl-carrier protein] (n-C12:1) + NAD+  (cytosol)
   Genes: WP_038640941.1

68. 3-oxoacyl-[acyl-carrier-protein] synthase (n-C14:1) (3OAS141), EC 2.3.1.41
   Cis-dodec-5-enoyl-[acyl-carrier protein] (n-C12:1) + H+ + Malonyl-[acyl-carrier protein] => 3-oxo-cis-myristol-7-eoyl-[acyl-carrier protein] + Acyl carrier protein + CO2  (cytosol)
   Genes: WP_038642358.1

69. 3-oxoacyl-[acyl-carrier-protein] reductase (n-C14:1) (3OAR141), EC 1.1.1.100
   3-oxo-cis-myristol-7-eoyl-[acyl-carrier protein] + H+ + NADPH => (R)-3-hydroxy-cis-myristol-7-eoyl-[acyl-carrier protein] + NADP+  (cytosol)
   Genes: WP_006685074.1 or WP_038640922.1 or WP_038640968.1

70. 3-hydroxyacyl-[acyl-carrier-protein] dehydratase (n-C14:1) (3HAD141), EC 4.2.1.61
   (R)-3-hydroxy-cis-myristol-7-eoyl-[acyl-carrier protein] => H2O + Trans-3-cis-7-myristoleoyl-[acyl-carrier protein]  (cytosol)
   Genes: fabZ [WP_003018528_1] or fabA [WP_003035875_1]

71. Enoyl-[acyl-carrier-protein] reductase (NADH) (n-C14:1) (EAR141x), EC 1.3.1.9
   H+ + NADH + Trans-3-cis-7-myristoleoyl-[acyl-carrier protein] => NAD+ + Cis-tetradec-7-enoyl-[acyl-carrier protein] (n-C14:1)  (cytosol)
   Genes: WP_038640941.1

72. Enoyl-[acyl-carrier-protein] reductase (NADPH) (n-C14:1) (EAR141y), EC 1.3.1.10
   H+ + NADPH + Trans-3-cis-7-myristoleoyl-[acyl-carrier protein] => NADP+ + Cis-tetradec-7-enoyl-[acyl-carrier protein] (n-C14:1)  (cytosol)
   Genes: WP_038640941.1

73. Enoyl-[acyl-carrier-protein] reductase (NADPH) (n-C12:1) (EAR121y), EC 1.3.1.10
   H+ + NADPH + Trans-3-cis-5-dodecenoyl-[acyl-carrier protein] => Cis-dodec-5-enoyl-[acyl-carrier protein] (n-C12:1) + NADP+  (cytosol)
   Genes: WP_038640941.1

74. Enoyl-[acyl-carrier-protein] reductase (NADPH) (n-C8:0) (EAR80y), EC 2.3.1.86
   H+ + NADPH + Trans-Oct-2-enoyl-[acyl-carrier protein] => NADP+ + Octanoyl-ACP (n-C8:0ACP)  (cytosol)
   Genes: WP_038640941.1

75. Enoyl-[acyl-carrier-protein] reductase (NADPH) (n-C6:0) (EAR60y), EC 2.3.1.86
   H+ + NADPH + Trans-Hex-2-enoyl-[acyl-carrier protein] => Hexanoyl-ACP (n-C6:0ACP) + NADP+  (cytosol)
   Genes: WP_038640941.1

76. Enoyl-[acyl-carrier-protein] reductase (NADPH) (n-C4:0) (EAR40y), EC 2.3.1.86
   But-2-enoyl-[acyl-carrier protein] + H+ + NADPH => Butyryl-ACP (n-C4:0ACP) + NADP+  (cytosol)
   Genes: WP_038640941.1

77. D-alanine-D-alanine ligase (reversible) (ALAALAr), EC 6.3.2.4
   2 D-Alanine + ATP <=> ADP + D-Alanyl-D-alanine + H+ + Phosphate  (cytosol)
   Genes: WP_038637221.1 or WP_038643049.1

78. UDP-N-acetylmuramoyl-L-alanyl-D-glutamyl-meso-2,6-diaminopimeloyl-D-alanyl-D-alanine synthetase (UGMDDS), EC 6.3.2.10
   D-Alanyl-D-alanine + ATP + UDP-N-acetylmuramoyl-L-alanyl-D-gamma-glutamyl-meso-2,6-diaminopimelate => ADP + H+ + Phosphate + UDP-N-acetylmuramoyl-L-alanyl-D-glutamyl-meso-2,6-diaminopimeloyl-D-alanyl-D-alanine  (cytosol)
   Genes: WP_038637208.1

79. Phospho-N-acetylmuramoyl-pentapeptide-transferase (meso-2,6-diaminopimelate) (PAPPT3), EC 2.7.8.13
   Undecaprenyl phosphate + UDP-N-acetylmuramoyl-L-alanyl-D-glutamyl-meso-2,6-diaminopimeloyl-D-alanyl-D-alanine => Undecaprenyl-diphospho-N-acetylmuramoyl-L-alanyl-D-glutamyl-meso-2,6-diaminopimeloyl-D-alanyl-D-alanine + UMP  (cytosol)
   Genes: WP_016151694.1

80. UDP-N-acetylglucosamine-N-acetylmuramyl-(pentapeptide)pyrophosphoryl-undecaprenol N-acetylglucosamine transferase (UAGPT3), EC 2.4.1.227
   UDP-N-acetyl-D-glucosamine + Undecaprenyl-diphospho-N-acetylmuramoyl-L-alanyl-D-glutamyl-meso-2,6-diaminopimeloyl-D-alanyl-D-alanine => H+ + Undecaprenyl-diphospho-N-acetylmuramoyl-(N-acetylglucosamine)-L-ala-D-glu-meso-2,6-diaminopimeloyl-D-ala-D-ala + UDP  (cytosol)
   Genes: WP_038637216.1

81. Ethanolamine ammonia-lyase (ETHAAL), EC 4.3.1.7
   Ethanolamine => Acetaldehyde + Ammonium  (cytosol)
   Genes: (eutB [WP_003038029_1] and WP_038642522.1) or (WP_038642522.1 and WP_038642528.1)

82. Fatty-acid-CoA ligase (decanoate transport via vectoral Co-A coupling) (FACOAL100t2pp)
   ATP [cytosol] + CoA [cytosol] + Decanoate (n-C10:0) [periplasm] + H+ [periplasm] => AMP [cytosol] + Decanoyl-CoA (n-C10:0CoA) [cytosol] + H+ [cytosol] + Diphosphate [cytosol]
   Genes: WP_038640218.1 or WP_071888143.1

83. Fatty-acid-CoA thioesterase (decanoate) (FACOAE100), EC 3.1.2.2
   Decanoyl-CoA (n-C10:0CoA) + H2O => CoA + Decanoate (n-C10:0) + H+  (cytosol)
   Genes: WP_038638304.1

84. Fatty-acid-CoA ligase (dodecanoate transport via vectoral Co-A coupling) (FACOAL120t2pp)
   ATP [cytosol] + CoA [cytosol] + Dodecanoate (n-C12:0) [periplasm] + H+ [periplasm] => AMP [cytosol] + Dodecanoyl-CoA (n-C12:0CoA) [cytosol] + H+ [cytosol] + Diphosphate [cytosol]
   Genes: WP_038640218.1 or WP_071888143.1

85. Fatty-acid-CoA thioesterase (dodecanoate) (FACOAE120), EC 3.1.2.2
   Dodecanoyl-CoA (n-C12:0CoA) + H2O => CoA + Dodecanoate (n-C12:0) + H+  (cytosol)
   Genes: WP_038638304.1

86. Fatty-acid-CoA ligase (tetradecanoate transport via vectoral Co-A coupling) (FACOAL140t2pp)
   ATP [cytosol] + CoA [cytosol] + H+ [periplasm] + Tetradecanoate (n-C14:0) [periplasm] => AMP [cytosol] + H+ [cytosol] + Diphosphate [cytosol] + Tetradecanoyl-CoA (n-C14:0CoA) [cytosol]
   Genes: WP_038640218.1 or WP_071888143.1

87. Fatty-acid-CoA thioesterase (tetradecanoate) (FACOAE140), EC 3.1.2.2
   H2O + Tetradecanoyl-CoA (n-C14:0CoA) => CoA + H+ + Tetradecanoate (n-C14:0)  (cytosol)
   Genes: WP_038638304.1 or WP_038640996.1

88. Fatty-acid-CoA ligase (tetradecenoate transport via vectoral Co-A coupling) (FACOAL141t2pp)
   ATP [cytosol] + CoA [cytosol] + H+ [periplasm] + Tetradecenoate (n-C14:1) [periplasm] => AMP [cytosol] + H+ [cytosol] + Diphosphate [cytosol] + Tetradecenoyl-CoA (n-C14:1CoA) [cytosol]
   Genes: WP_038640218.1 or WP_071888143.1

89. Fatty-acid-CoA thioesterase (tetradecenoate) (FACOAE141)
   H2O + Tetradecenoyl-CoA (n-C14:1CoA) => CoA + H+ + Tetradecenoate (n-C14:1)  (cytosol)
   Genes: WP_038638304.1

90. Fatty-acid-CoA ligase (hexadecanoate transport via vectoral Co-A coupling) (FACOAL160t2pp)
   ATP [cytosol] + CoA [cytosol] + H+ [periplasm] + Hexadecanoate (n-C16:0) [periplasm] => AMP [cytosol] + H+ [cytosol] + Palmitoyl-CoA (n-C16:0CoA) [cytosol] + Diphosphate [cytosol]
   Genes: WP_038640218.1 or WP_071888143.1

91. Fatty-acid-CoA thioesterase (hexadecanoate) (FACOAE160), EC 3.1.2.22
   H2O + Palmitoyl-CoA (n-C16:0CoA) => CoA + H+ + Hexadecanoate (n-C16:0)  (cytosol)
   Genes: WP_038638304.1 or WP_038640996.1

92. Fatty-acid-CoA ligase (hexadecenoate transport via vectoral Co-A coupling) (FACOAL161t2pp)
   ATP [cytosol] + CoA [cytosol] + H+ [periplasm] + Hexadecenoate (n-C16:1) [periplasm] => AMP [cytosol] + H+ [cytosol] + Hexadecenoyl-CoA (n-C16:1CoA) [cytosol] + Diphosphate [cytosol]
   Genes: WP_038640218.1 or WP_071888143.1

93. Fatty-acid-CoA thioesterase (hexadecenoate) (FACOAE161)
   H2O + Hexadecenoyl-CoA (n-C16:1CoA) => CoA + H+ + Hexadecenoate (n-C16:1)  (cytosol)
   Genes: WP_038638304.1 or WP_038640996.1

94. Fatty-acid-CoA ligase (octadecanoate transport via vectoral Co-A coupling) (FACOAL180t2pp)
   ATP [cytosol] + CoA [cytosol] + H+ [periplasm] + Octadecanoate (n-C18:0) [periplasm] => AMP [cytosol] + H+ [cytosol] + Diphosphate [cytosol] + Stearoyl-CoA (n-C18:0CoA) [cytosol]
   Genes: WP_038640218.1 or WP_071888143.1

95. Fatty-acid-CoA thioesterase (octadecanoate) (FACOAE180), EC 3.1.2.2
   H2O + Stearoyl-CoA (n-C18:0CoA) => CoA + H+ + Octadecanoate (n-C18:0)  (cytosol)
   Genes: WP_038638304.1

96. Fatty-acid-CoA ligase (octadecenoate transport via vectoral Co-A coupling) (FACOAL181t2pp)
   ATP [cytosol] + CoA [cytosol] + H+ [periplasm] + Octadecenoate (n-C18:1) [periplasm] => AMP [cytosol] + H+ [cytosol] + Octadecenoyl-CoA (n-C18:1CoA) [cytosol] + Diphosphate [cytosol]
   Genes: WP_038640218.1 or WP_071888143.1

97. Fatty-acid-CoA thioesterase (octadecenoate) (FACOAE181)
   H2O + Octadecenoyl-CoA (n-C18:1CoA) => CoA + H+ + Octadecenoate (n-C18:1)  (cytosol)
   Genes: WP_038638304.1

98. Fatty-acid-CoA ligase (hexanoate transport via vectoral Co-A coupling) (FACOAL60t2pp)
   ATP [cytosol] + CoA [cytosol] + H+ [periplasm] + Hexanoate (n-C6:0) [periplasm] => AMP [cytosol] + H+ [cytosol] + Hexanoyl-CoA (n-C6:0CoA) [cytosol] + Diphosphate [cytosol]
   Genes: WP_038640218.1 or WP_071888143.1

99. Fatty-acid-CoA thioesterase (hexanoate) (FACOAE60)
   H2O + Hexanoyl-CoA (n-C6:0CoA) => CoA + H+ + Hexanoate (n-C6:0)  (cytosol)
   Genes: WP_038638304.1

100. Fatty-acid-CoA ligase (octanoate transport via vectoral Co-A coupling) (FACOAL80t2pp)
   ATP [cytosol] + CoA [cytosol] + H+ [periplasm] + Octanoate (n-C8:0) [periplasm] => AMP [cytosol] + H+ [cytosol] + Octanoyl-CoA (n-C8:0CoA) [cytosol] + Diphosphate [cytosol]
   Genes: WP_038640218.1 or WP_071888143.1

101. Fatty-acid-CoA thioesterase (octanoate) (FACOAE80)
   H2O + Octanoyl-CoA (n-C8:0CoA) => CoA + H+ + Octanoate (n-C8:0)  (cytosol)
   Genes: WP_038638304.1

102. Glucosamine-1-phosphate N-acetyltransferase (G1PACT), EC 2.3.1.157
   Acetyl-CoA + D-Glucosamine 1-phosphate => N-Acetyl-D-glucosamine 1-phosphate + CoA + H+  (cytosol)
   Genes: WP_038635769.1

103. UDP-N-acetylglucosamine diphosphorylase (UAGDP), EC 2.7.7.23
   N-Acetyl-D-glucosamine 1-phosphate + H+ + UTP => Diphosphate + UDP-N-acetyl-D-glucosamine  (cytosol)
   Genes: WP_038635769.1

104. UDP-N-acetylglucosamine:undecaprenylphosphate N-acetylglucosamine -1-phosphate transferase (ACGAMT)
   UDP-N-acetyl-D-glucosamine + Undecaprenyl phosphate => UMP + Undecaprenyl diphospho N-acetyl-glucosamine  (cytosol)
   Genes: WP_038634568.1

105. UDP-N-acetyl-D-mannosaminuronic acid transferase (ACMAMUT), EC 2.4.1.180
   UDP-N-acetyl-D-mannosaminouronate + Undecaprenyl diphospho N-acetyl-glucosamine => H+ + UDP + Undecaprenyl-diphospho-N-acetylglucosamine-N-acetylmannosaminuronate  (cytosol)
   Genes: WP_038634536.1

106. DTDP-N-4-acetamido-4,6-dideoxy-D-galactose transferase (AADDGT), EC 2.4.1.325
   DTDP-4-acetamido-4,6-dideoxy-D-galactose + Undecaprenyl-diphospho-N-acetylglucosamine-N-acetylmannosaminuronate => DTDP + H+ + Undecaprenyl-diphospho N-acetylglucosamine-N-acetylmannosaminuronate-N-acetamido-4,6-dideoxy-D-galactose  (cytosol)
   Genes: WP_038634539.1 or WP_038634542.1

107. UDP-N-acetylglucosamine 2-epimerase (UAG2E), EC 5.1.3.14
   UDP-N-acetyl-D-glucosamine <=> UDP-N-acetyl-D-mannosamine  (cytosol)
   Genes: WP_038634562.1

108. UDP-N-acetyl-D-mannosamine oxidoreductase (UACMAMO), EC 1.1.1.336
   H2O + 2 NAD+ + UDP-N-acetyl-D-mannosamine => 3 H+ + 2 NADH + UDP-N-acetyl-D-mannosaminouronate  (cytosol)
   Genes: WP_038634559.1

109. UDP-N-acetylglucosamine 1-carboxyvinyltransferase (UAGCVT), EC 2.5.1.7
   Phosphoenolpyruvate + UDP-N-acetyl-D-glucosamine => Phosphate + UDP-N-acetyl-3-O-(1-carboxyvinyl)-D-glucosamine  (cytosol)
   Genes: WP_038634248.1

110. UDP-N-acetylenolpyruvoylglucosamine reductase (UAPGR), EC 1.3.1.98
   H+ + NADPH + UDP-N-acetyl-3-O-(1-carboxyvinyl)-D-glucosamine => NADP+ + UDP-N-acetylmuramate  (cytosol)
   Genes: WP_038636094.1

111. UDP-N-acetylmuramoyl-L-alanine synthetase (UAMAS), EC 6.3.2.8
   L-Alanine + ATP + UDP-N-acetylmuramate => ADP + H+ + Phosphate + UDP-N-acetylmuramoyl-L-alanine  (cytosol)
   Genes: WP_038637219.1

112. UDP-N-acetylmuramoyl-L-alanyl-D-glutamate synthetase (UAMAGS), EC 6.3.2.9
   ATP + D-Glutamate + UDP-N-acetylmuramoyl-L-alanine => ADP + H+ + Phosphate + UDP-N-acetylmuramoyl-L-alanyl-D-glutamate  (cytosol)
   Genes: WP_038637211.1

113. UDP-N-acetylmuramoyl-L-alanyl-D-glutamyl-meso-2,6-diaminopimelate synthetase (UAAGDS), EC 6.3.2.13
   Meso-2,6-Diaminoheptanedioate + ATP + UDP-N-acetylmuramoyl-L-alanyl-D-glutamate => ADP + H+ + Phosphate + UDP-N-acetylmuramoyl-L-alanyl-D-gamma-glutamyl-meso-2,6-diaminopimelate  (cytosol)
   Genes: WP_038637205.1

114. Glucose-1-phosphate thymidylyltransferase (G1PTT), EC 2.7.7.24
   DTTP + D-Glucose 1-phosphate + H+ => DTDPglucose + Diphosphate  (cytosol)
   Genes: WP_038634554.1

115. DTDPglucose 4,6-dehydratase (TDPGDH), EC 4.2.1.46
   DTDPglucose => DTDP-4-dehydro-6-deoxy-D-glucose + H2O  (cytosol)
   Genes: WP_038634557.1

116. DTDP-4-amino-4,6-dideoxy-D-glucose transaminase (TDPAGTA), EC 2.6.1.59
   DTDP-4-dehydro-6-deoxy-D-glucose + L-Glutamate => 2-Oxoglutarate + DTDP-4-amino-4,6-dideoxy-D-galactose  (cytosol)
   Genes: WP_038634547.1

117. DTDP-4-amino-4,6-dideoxy-D-glucose acetyltransferase (TDPADGAT), EC 2.3.1.210
   Acetyl-CoA + DTDP-4-amino-4,6-dideoxy-D-galactose => CoA + DTDP-4-acetamido-4,6-dideoxy-D-galactose + H+  (cytosol)
   Genes: WP_038634550.1

118. DTDP-4-dehydrorhamnose 3,5-epimerase (TDPDRE), EC 5.1.3.13
   DTDP-4-dehydro-6-deoxy-D-glucose => DTDP-4-dehydro-6-deoxy-L-mannose  (cytosol)

119. DTDP-4-dehydrorhamnose reductase (TDPDRR), EC 1.1.1.133
   DTDP-4-dehydro-6-deoxy-L-mannose + H+ + NADPH => DTDP-L-rhamnose + NADP+  (cytosol)

120. UTP-glucose-1-phosphate uridylyltransferase (irreversible) (GALUi), EC 2.7.7.9
   D-Glucose 1-phosphate + H+ + UTP => Diphosphate + UDPglucose  (cytosol)
   Genes: WP_038641107.1 or WP_038641757.1

121. UDPglucose 6-dehydrogenase (UDPGD), EC 1.1.1.22
   H2O + 2 NAD+ + UDPglucose => 3 H+ + 2 NADH + UDP-D-glucuronate  (cytosol)
   Genes: WP_038641741.1

122. Glutamine-fructose-6-phosphate transaminase (GF6PTA), EC 2.6.1.16
   D-Fructose 6-phosphate + L-Glutamine => D-Glucosamine 6-phosphate + L-Glutamate  (cytosol)
   Genes: WP_038635767.1 or WP_038636971.1 or WP_038636973.1

123. Phosphoglucosamine mutase (PGAMT), EC 5.4.2.10
   D-Glucosamine 1-phosphate <=> D-Glucosamine 6-phosphate  (cytosol)
   Genes: WP_038634228.1

124. Glutamate racemase (GLUR), EC 5.1.1.3
   D-Glutamate <=> L-Glutamate  (cytosol)
   Genes: WP_038636091.1

125. Myo-inositol 1-phosphatase (MI1PP), EC 3.1.3.25
   H2O + 1D-myo-Inositol 1-phosphate => Myo-Inositol + Phosphate  (cytosol)
   Genes: WP_003835237.1

126. Phospholipase A (phosphatidylglycerol) (PLIPA1)
   H2O + 0.02 Phosphatidylglycerol (Ecoli) => H+ + 0.36 Hexadecanoate (n-C16:0) + 0.07 Hexadecenoate (n-C16:1) + 0.5 Octadecenoate (n-C18:1) + 0.02 Tetradecanoate (n-C14:0) + 0.05 Tetradecenoate (n-C14:1) + 0.02 Acyl-glycerophosphoglycerol (E.coli)  (cytosol)
   Genes: WP_038634493.1

127. Lysophospholipase L (acyl-glycerophosphoglycerol) (LPLIPA1)
   H2O + 0.02 Acyl-glycerophosphoglycerol (E.coli) => Glycerophosphoglycerol + H+ + 0.36 Hexadecanoate (n-C16:0) + 0.07 Hexadecenoate (n-C16:1) + 0.5 Octadecenoate (n-C18:1) + 0.02 Tetradecanoate (n-C14:0) + 0.05 Tetradecenoate (n-C14:1)  (cytosol)
   Genes: WP_038634482.1

128. Phosphlipase A (phosphatidylethanolamine) (PLIPA2)
   H2O + 0.02 Phosphatidylethanolamine (ecoli) => H+ + 0.36 Hexadecanoate (n-C16:0) + 0.07 Hexadecenoate (n-C16:1) + 0.5 Octadecenoate (n-C18:1) + 0.02 Tetradecanoate (n-C14:0) + 0.05 Tetradecenoate (n-C14:1) + 0.02 Acyl-glycerophosphoethanolamine (E.coli)  (cytosol)
   Genes: WP_038634493.1

129. Lysophospholipase L (acyl-glycerophosphoethanolamine) (LPLIPA2)
   H2O + 0.02 Acyl-glycerophosphoethanolamine (E.coli) => Sn-Glycero-3-phosphoethanolamine + H+ + 0.36 Hexadecanoate (n-C16:0) + 0.07 Hexadecenoate (n-C16:1) + 0.5 Octadecenoate (n-C18:1) + 0.02 Tetradecanoate (n-C14:0) + 0.05 Tetradecenoate (n-C14:1)  (cytosol)
   Genes: WP_038634482.1

130. Undecaprenyl-diphosphatase (UDCPDP)
   H2O + Undecaprenyl diphosphate => H+ + Phosphate + Undecaprenyl phosphate  (cytosol)
   Genes: WP_038633957.1 or WP_038639201.1 or WP_038640956.1

131. Undecaprenyl phosphate 4-amino-4-deoxy L-arabinose synthase (UPLA4NT)
   Undecaprenyl phosphate + Uridine 5''-diphospho-{beta}-4-deoxy-4-amino-L-arabinose => Undecaprenyl phosphate-4-amino-4-deoxy-L-arabinose + UDP  (cytosol)
   Genes: WP_038638070.1 or WP_038642260.1

132. Undecaprenyl-diphosphatase (periplasm) (UDCPDPpp)
   H2O + Undecaprenyl diphosphate => H+ + Phosphate + Undecaprenyl phosphate  (periplasm)
   Genes: WP_038633957.1 or WP_038639201.1 or WP_038640956.1

133. GDP-mannose mannosyl hydrolase (GDPMNH)
   GDP-D-mannose + H2O => GDP + H+ + D-Mannose  (cytosol)
   Genes: WP_038641775.1

134. GDP-mannose phyrophosphatase (GDPMNP), EC 3.6.1.21
   GDP-D-mannose + H2O => GMP + 2 H+ + D-Mannose 1-phosphate  (cytosol)
   Genes: WP_006683526.1

135. Mannose-1-phosphate guanylyltransferase (GDP) (MAN1PT2), EC 2.7.7.22
   GDP + H+ + D-Mannose 1-phosphate => GDP-D-mannose + Phosphate  (cytosol)
   Genes: WP_038641772.1